Betaproteobacteria_bacterium (AuReMe/HoloInteract): molybdopterin biosynthesis
Organism: Betaproteobacteria bacterium
5 reactions and 5 genes.

1. IscS subfamily cysteine desulfurase
   L-cysteine + a [molybdopterin synthase sulfurtransferase]-L-cysteine => L-alanine + a [molybdopterin synthase sulfurtransferase]-S-sulfanyl-L-cysteine  (cytosol)
   Genes: IPN24_09340

2. GTP 3',8-cyclase MoaA
   S-adenosyl-L-methionine + GTP + a reduced two electron carrier => (8S)-3',8-cyclo-7,8-dihydroguanosine 5'-triphosphate + L-methionine + 5'-deoxyadenosine + an oxidized electron carrier + H+  (cytosol)
   Genes: IPN24_04445

3. cyclic pyranopterin monophosphate synthase MoaC
   (8S)-3',8-cyclo-7,8-dihydroguanosine 5'-triphosphate => cyclic pyranopterin phosphate + diphosphate  (cytosol)
   Genes: IPN24_00615

4. molybdopterin synthase catalytic subunit MoaE
   cyclic pyranopterin phosphate + 2 a thiocarboxylated + H2O => molybdopterin + 2 a small subunit of molybdopterin synthase + 4 H+  (cytosol)
   Genes: IPN24_15580

5. molybdopterin-synthase adenylyltransferase MoeB
   a small subunit of molybdopterin synthase + ATP + H+ => a carboxy-adenylated + diphosphate  (cytosol)
   Genes: IPN24_07970